Methionine Metabolism in Escherichia coli str. K-12 substr. MG1655
Subsystem of results_no_weight_file (opencobra/cobratoolbox), a genome-scale metabolic model of Escherichia coli str. K-12 substr. MG1655. It holds 14 reactions and 14 genes.

- L-Homoserine + Succinyl-CoA → CoA + O-Succinyl-L-homoserine in the cytosol. homoserine O-succinyltransferase (EC 2.3.1.46), encoded by metA [b4013]. LOCUS:b4013#ABBREVIATION:metA#ECNUMBERS:2.3.1.46#
- L-Cysteine + O-Succinyl-L-homoserine → L-Cystathionine + H+ + Succinate in the cytosol. O-succinylhomoserine lyase (L-cysteine) (EC 4.2.99.9), encoded by metB [b3939]. new EC - EC 2.5.1.48
NJ
- L-Cystathionine + H2O → L-Homocysteine + Ammonium + Pyruvate in the cytosol. cystathionine b-lyase (EC 4.4.1.8), encoded by (malY [b1622]) or (metC [b3008]). LOCUS:b1622#ABBREVIATION:malY#ECNUMBERS:4.4.1.8#
- S-Adenosyl-L-methionine + L-Homocysteine → S-Adenosyl-L-homocysteine + H+ + L-Methionine in the cytosol. homocysteine S-methyltransferase (EC 2.1.1.10), encoded by mmuM [b0261]. PMID 9882684.
- S-Adenosyl-L-homocysteine + H2O → Adenine + S-Ribosyl-L-homocysteine in the cytosol. S-adenosylhomocysteine nucleosidase (EC 3.2.2.9), encoded by mtn [b0159]. PMID 11932438, 9524204, 15911379.
- S-Ribosyl-L-homocysteine → 4,5-dihydroxy-2,3-pentanedione + L-Homocysteine in the cytosol. S-ribosylhomocysteine cleavage enzyme (EC 4.4.1.21), encoded by luxS [b2687]. PMID 11932438, 11489131.
- 4,5-dihydroxy-2,3-pentanedione → H2O + 4-hydroxy-5-methyl-3(2H)-furanone in the cytosol. 4,5-dihydroxy-2,3-pentanedione cyclization (spontaneous), spontaneous (no gene). PMID 11932438, 11489131.
- L-Homocysteine + S-Methyl-L-methionine → H+ + 2 L-Methionine in the cytosol. Homocysteine Methyltransferase (EC 2.1.1.10), encoded by mmuM [b0261]. PMID 9882684. LOCUS:b0261#ABBREVIATION:mmuM#ECNUMBERS:2.1.1.10,-!-,2.1.1.#
- ATP + H2O + L-Methionine → S-Adenosyl-L-methionine + Phosphate + Diphosphate in the cytosol. methionine adenosyltransferase (EC 2.5.1.6), encoded by metK [b2942]. LOCUS:b2942#ABBREVIATION:metK#ECNUMBERS:2.5.1.6#
- Hydrogen peroxide + L-Methionine → H2O + L-Methionine Sulfoxide in the cytosol. methionine oxidation (spontaneous), spontaneous (no gene). PMID 11677230, 12504094, 11795868. MKA - reduction of exposed methionines may serve as a reactive oxygen sink
produces S and R enantiomers
- L-Methionine Sulfoxide + Reduced thioredoxin → H2O + L-Methionine + Oxidized thioredoxin in the cytosol. L-methionine-S-oxide reductase (EC 1.8.4.5), encoded by (trxC [b2582]) and (msrA [b4219]) or (trxA [b3781]) and (msrA [b4219]). PMID 12504094, 11795868. different enzyme/reaction for met-r-ox reductase - Met-R-R
MKA
- Hydrogen peroxide + L-Methionine → H2O + L-methionine-R-sulfoxide in the cytosol. methionine oxidation 2 (spontaneous), spontaneous (no gene). PMID 11677230, 12504094, 11795868. MKA - reduction of exposed methionines may serve as a reactive oxygen sink
produces S and R enantiomers
- L-methionine-R-sulfoxide + Reduced thioredoxin → H2O + L-Methionine + Oxidized thioredoxin in the cytosol. L-methionine-R-sulfoxide reductase (EC 1.8.4.14), encoded by (trxC [b2582]) and (msrB [b1778]) or (trxA [b3781]) and (msrB [b1778]). PMID 12504094, 11795868. MKA
same reaction, different enzyme, for L-met-S-sulfoxide (METR1)
- 5-Methyltetrahydrofolate + L-Homocysteine → H+ + L-Methionine + 5,6,7,8-Tetrahydrofolate in the cytosol. methionine synthase (EC 2.1.1.13), encoded by (metH [b4019]) or (metE [b3829]). LOCUS:b3829#ABBREVIATION:metE#ECNUMBERS:2.1.1.14#